Organism: Homo sapiens
Category: Metabolite Pathway / Metabolic

Summary:
A triglyceride (TG, triacylglycerol, TAG, or triacylglyceride) is an ester derived from glycerol and three fatty acids. Triglycerides are the main constituents of body fat in humans and other animals, as well as vegetable fat. They are also present in the blood to enable the bidirectional transference of adipose fat and blood glucose from the liver, and are a major component of human skin oils. (Wikipedia) De novo biosynthesis of triglycerides is also known as the phosphatidic acid pathway, and it is mainly associated with the liver and adipose tissue. All membrane-localized enzymes are coloured dark green in the image. First, dihydroxyacetone phosphate (or glycerone phosphate) from glycolysis is used by the cytosolic enzyme glycerol-3-phosphate dehydrogenase [NAD(+)] to synthesize sn-glycerol 3-phosphate. Second, the mitochondrial outer membrane enzyme glycerol-3-phosphate acyltransferase esterifies an acyl-group to the sn-1 position of sn-glycerol 3-phosphate to form 1-acyl-sn-glycerol 3-phosphate (lysophosphatidic acid or LPA). The next three steps are localized to the endoplasmic reticulum membrane. The enzyme 1-acyl-sn-glycerol-3-phosphate acyltransferase converts LPA into phosphatidic acid (1,2-diacyl-sn-glycerol 3-phosphate) by esterifying an acyl-group to the sn-2 position of the glycerol backbone. Next, magnesium-dependent phosphatidate phosphatase catalyzes the conversion of phosphatidic acid into diacylglycerol. Last, the enzyme diacylglycerol O-acyltransferase synthesizes triacylglycerol from diacylglycerol and a fatty acyl-CoA.

Steps:
1. NADH + Dihydroxyacetone phosphate + Hydrogen Ion => NAD + Glycerol 3-phosphate; catalyst: Glycerol-3-phosphate dehydrogenase [NAD(+)], cytoplasmic (GPD1)
2. Palmityl-CoA + Glycerol 3-phosphate => Coenzyme A + LPA(16:0/0:0); catalyst: Glycerol-3-phosphate acyltransferase 1, mitochondrial (GPAM)
3. Gondoyl-CoA + LPA(16:0/0:0) => Coenzyme A + PA(16:0/20:1(11Z)); catalyst: 1-acyl-sn-glycerol-3-phosphate acyltransferase alpha (AGPAT1)
4. Water + PA(16:0/20:1(11Z)) => DG(16:0/20:1(11Z)/0:0) + Phosphate; catalyst: Phosphatidate phosphatase LPIN1 (LPIN1)
5. DG(16:0/20:1(11Z)/0:0) + Oleoyl-CoA => Coenzyme A + TG(16:0/20:1(11Z)/18:1(9Z)); catalyst: Diacylglycerol O-acyltransferase 1 (DGAT1)

Linked pathways:
Glycolysis via Dihydroxyacetone phosphate

Proteins:
Glycerol-3-phosphate acyltransferase 1, mitochondrial (GPAM, Q9HCL2); Glycerol-3-phosphate dehydrogenase [NAD(+)], cytoplasmic (GPD1, P21695); 1-acyl-sn-glycerol-3-phosphate acyltransferase alpha (AGPAT1, Q99943); Diacylglycerol O-acyltransferase 1 (DGAT1, O75907); Phosphatidate phosphatase LPIN1 (LPIN1, Q14693)

Metabolites:
Coenzyme A; DG(16:0/20:1(11Z)/0:0); Dihydroxyacetone phosphate; Glycerol 3-phosphate; Gondoyl-CoA; Hydrogen Ion; LPA(16:0/0:0); NAD; NADH; Oleoyl-CoA; PA(16:0/20:1(11Z)); Palmityl-CoA; Phosphate; TG(16:0/20:1(11Z)/18:1(9Z)); Water

References:
PMID 18238778, PMID 21873652, PMID 16214399, PMID 8944226, PMID 24549054, PMID 7772607, PMID 14702039, PMID 17974005

Pathway: De Novo Triacylglycerol Biosynthesis TG(16:0/20:1(11Z)/18:1(9Z)) (SMP0017860, PW018735)